One subsystem of Path2Models BMID000000140946, a genome-scale metabolic model of Spirochaeta smaragdinae (strain DSM 11293 / JCM 15392 / SEBR 4228): 1 reaction.
The model assigns no subsystems; reactions are grouped by the KEGG pathway of their KEGG reaction, so a group may be only a fragment of its pathway. Arrows are two-way because the pipeline did not curate directions.

1. 2-trans,6-trans-farnesol:NADP+ 1-oxidoreductase, EC 1.1.1.216
   H(+) + (2E,6E)-farnesal + NADPH ⇌ (2E,6E)-farnesol + NADP(+)  (intracellular)
   KEGG R03264

Subsystem: Sesquiterpenoid and triterpenoid biosynthesis